One subsystem of Path2Models BMID000000141217, a genome-scale metabolic model of Comamonas testosteroni (strain CNB-2): 45 reactions and 41 genes.
The model assigns no subsystems; reactions are grouped by the KEGG pathway of their KEGG reaction, so a group may be only a fragment of its pathway. Arrows are two-way because the pipeline did not curate directions.

- H2O + heme b + Farnesyl diphosphate ⇌ diphosphate(3-) + ferroheme o in the intracellular. protoheme IX farnesyltransferase (EC 2.5.1.-), encoded by CtCNB1_2679 or CtCNB1_3933.
- ferroheme o ⇌ heme a in the intracellular. R07412, encoded by CtCNB1_2678.
- ATP + L-glutamate + tRNA(Glu) ⇌ diphosphate(3-) + AMP + L-glutamyl-tRNA(Glu) in the intracellular. L-glutamate:tRNA(Glu) ligase (AMP-forming) (EC 6.1.1.17, 6.1.1.24), encoded by CtCNB1_1408.
- H(+) + NADPH + L-glutamyl-tRNA(Glu) ⇌ (S)-4-amino-5-oxopentanoic acid zwitterion + NADP(+) + tRNA(Glu) in the intracellular. L-glutamate-semialdehyde: NADP+ oxidoreductase(L-glutamyl-tRNA(Glu)-forming) (EC 1.2.1.70), encoded by CtCNB1_0778.
- 5-aminolevulinate ⇌ (S)-4-amino-5-oxopentanoic acid zwitterion in the intracellular. (S)-4-Amino-5-oxopentanoate 4,5-aminomutase (EC 5.4.3.8), encoded by CtCNB1_3992.
- H(+) + cobalt-precorrin-6A + NADPH ⇌ NADP(+) + cobalt-dihydro-precorrin 6 in the intracellular. R05812 (EC 1.3.1.54), encoded by CtCNB1_1873.
- H(+) + H(+) + precorrin-6A + NADPH ⇌ NADP(+) + precorrin-6B in the intracellular. precorrin-6Y:NADP+ oxidoreductase (EC 1.3.1.54), encoded by CtCNB1_1873.
- 2 H(+) + CO(2) + precorrin-8X(7-) + 2 S-adenosyl-L-homocysteine ⇌ 2 S-adenosyl-L-methionine + precorrin-6B in the intracellular. S-Adenosyl-L-methionine:1-precorrin-6Y C5,15-methyltransferase (C-12-decarboxylating) (EC 2.1.1.132), encoded by CtCNB1_1874.
- 2 CO(2) + 2 5'-deoxyadenosine + protoporphyrinogen(2-) + 2 L-methionine zwitterion ⇌ 2 S-adenosyl-L-methionine + coproporphyrinogen III(4-) in the intracellular. coproporphyrinogen-III:S-adenosyl-L-methionine oxidoreductase(decarboxylating) (EC 1.3.99.22), encoded by CtCNB1_1819 or CtCNB1_3785 or CtCNB1_2897.
- H(+) + 2 S-adenosyl-L-homocysteine + dihydrosirohydrochlorin ⇌ 2 S-adenosyl-L-methionine + uroporphyrinogen III(8-) in the intracellular. S-adenosyl-L-methionine:uroporphyrin-III C-methyltransferase (EC 2.1.1.107), encoded by CtCNB1_0592 or CtCNB1_3457 or CtCNB1_3534.
- H(+) + S-adenosyl-L-homocysteine + cobalt-factor III ⇌ S-adenosyl-L-methionine + cobalt-sirohydrochlorin in the intracellular. S-adenosyl-L-methionine:cobalt-factor-II C20-methyltransferase (EC 2.1.1.151), encoded by CtCNB1_1876.
- S-adenosyl-L-homocysteine + cobalt-precorrin 4 ⇌ S-adenosyl-L-methionine + cobalt-precorrin 3 in the intracellular. R05809 (EC 2.1.1.131), encoded by CtCNB1_1875.
- H(+) + S-adenosyl-L-homocysteine + cobalt-precorrin 5 ⇌ S-adenosyl-L-methionine + cobalt-precorrin 4 in the intracellular. cobalt-precorrin-4 methyltransferase (EC 2.1.1.133), encoded by CtCNB1_1871.
- H(+) + precorrin-3A(7-) + S-adenosyl-L-homocysteine ⇌ S-adenosyl-L-methionine + dihydrosirohydrochlorin in the intracellular. S-adenosyl-L-methionine:precorrin-4 C20-methyltransferase (EC 2.1.1.130), encoded by CtCNB1_1876.
- 2 H(+) + precorrin-4(8-) + S-adenosyl-L-homocysteine ⇌ precorrin-3B(7-) + S-adenosyl-L-methionine in the intracellular. S-adenosyl-L-methionine:precorrin-3B C17-methyltransferase (EC 2.1.1.131), encoded by CtCNB1_1875.
- H(+) + precorrin-5(8-) + S-adenosyl-L-homocysteine ⇌ precorrin-4(8-) + S-adenosyl-L-methionine in the intracellular. S-adenosyl-L-methionine:precorrin-4 C11 methyltransferase (EC 2.1.1.133), encoded by CtCNB1_1871.
- 2 H(+) + precorrin-6A + S-adenosyl-L-homocysteine + acetate ⇌ precorrin-5(8-) + S-adenosyl-L-methionine + H2O in the intracellular. R05219 (EC 2.1.1.152), encoded by CtCNB1_1870.
- H(+) + NADH(2-) + precorrin-3A(7-) + dioxygen ⇌ precorrin-3B(7-) + H2O + NAD(+) in the intracellular. precorrin-3A,NADH:oxygen oxidoreductase (20-hydroxylating) (EC 1.14.13.83), encoded by CtCNB1_1878.
- H(+) + cobalt-sirohydrochlorin ⇌ Co(2+) + sirohydrochlorin in the intracellular. sirohydrochlorin cobalt-lyase (EC 4.99.1.3), encoded by CtCNB1_2863.
- H2O + ATP + Co(2+) + hydrogenobyrinate a,c-diamide ⇌ 3 H(+) + ADP + phosphate + cob(II)yrinic acid a,c diamide(4-) in the intracellular. hydrogenobyrinic-acid-a,c-diamide:cobalt cobalt-ligase (ADP-forming) (EC 6.6.1.2), encoded by CtCNB1_1881 or CtCNB1_3803 or CtCNB1_3804.
- 2 H(+) + 2 ADP + 2 L-glutamate + 2 phosphate + cob(II)yrinic acid a,c diamide(4-) ⇌ cob(II)yrinate(6-) + 2 H2O + 2 ATP + 2 L-glutamine zwitterion in the intracellular. cobyrinate:L-glutamine amido-ligase (ADP-forming) (EC 6.3.5.11), encoded by CtCNB1_1843.
- cob(II)yrinate(6-) ⇌ cobalt-precorrin-8X in the intracellular. R05814 (EC 5.4.1.2), encoded by CtCNB1_1877.
- 2 H2O + 2 ATP + 2 L-glutamine zwitterion + hydrogenobyrinate ⇌ 2 H(+) + 2 ADP + 2 L-glutamate + 2 phosphate + hydrogenobyrinate a,c-diamide in the intracellular. R05224 (EC 6.3.5.9), encoded by CtCNB1_1843.
- 4 H(+) + 4 ADP + adenosylcobyrate + 4 L-glutamate + 4 phosphate ⇌ adenosylcob(III)yrinate a,c-diamide + 4 H2O + 4 ATP + 4 L-glutamine zwitterion in the intracellular. R05225 (EC 6.3.5.10), encoded by CtCNB1_1854.
- H(+) + ATP + Cob(I)yrinate a,c diamide ⇌ adenosylcob(III)yrinate a,c-diamide + triphosphate(4-) in the intracellular. ATP:cob(I)yrinic acid-a,c-diamide Cobeta-adenosyltransferase (EC 2.5.1.17), encoded by CtCNB1_0058 or CtCNB1_1848.
- H(+) + cob(I)inamide + ATP ⇌ triphosphate(4-) + adenosylcobinamide in the intracellular. ATP:cobinamide Cobeta-adenosyltransferase (EC 2.5.1.17), encoded by CtCNB1_0058 or CtCNB1_1848.
- H(+) + ADP + adenosylcobinamide phosphate(1-) ⇌ ATP + adenosylcobinamide in the intracellular. R05221 (EC 2.7.1.156), encoded by CtCNB1_1844.
- H(+) + GTP + adenosylcobinamide ⇌ H(+) + GDP(2-) + adenosylcobinamide phosphate(1-) in the intracellular. R06558 (EC 2.7.1.156), encoded by CtCNB1_1844.
- H(+) + GTP + adenosylcobinamide phosphate(1-) ⇌ diphosphate(3-) + adenosylcobinamide-GDP in the intracellular. R05222 (EC 2.7.7.62), encoded by CtCNB1_1844.
- H(+) + GMP(3-) + adenosylcobalamin ⇌ adenosylcobinamide-GDP + alpha-ribazole in the intracellular. R05223 (EC 2.7.8.26), encoded by CtCNB1_0637.
- alpha-ribazole + phosphate ⇌ alpha-ribazole 5'-phosphate(2-) + H2O in the intracellular. R04594 (EC 3.1.3.73), encoded by CtCNB1_0636.
- H(+) + alpha-ribazole 5'-phosphate(2-) + nicotinate ⇌ 5,6-dimethylbenzimidazole + nicotinate beta-D-ribonucleotide in the intracellular. Nicotinate-nucleotide:dimethylbenzimidazole phospho-D-ribosyltransferase (EC 2.4.2.21), encoded by CtCNB1_1856.
- H(+) + ADP + adenosylcobinamide phosphate(1-) + phosphate ⇌ (R)-1-ammoniopropan-2-yl phosphate(1-) + ATP + adenosylcobyrate in the intracellular. adenosylcobyric acid:(R)-1-aminopropan-2-yl phosphate ligase (EC 6.3.1.10), encoded by CtCNB1_0902 or CtCNB1_1850.
- H(+) + adenosylcobinamide + ADP + phosphate ⇌ (2R)-2-hydroxypropylammonium + ATP + adenosylcobyrate in the intracellular. adenosylcobyric acid:(R)-1-aminopropan-2-ol ligase (ADP-forming) (EC 6.3.1.10), encoded by CtCNB1_0902 or CtCNB1_1850.
- H2O + adenosylcobinamide ⇌ (2R)-2-hydroxypropylammonium + adenosylcobyrate in the intracellular. adenosylcobinamide amidohydrolase (EC 3.5.1.90), encoded by CtCNB1_0902 or CtCNB1_1850.
- 4 H(+) + uroporphyrinogen III(8-) ⇌ 4 CO(2) + coproporphyrinogen III(4-) in the intracellular. Uroporphyrinogen-III carboxy-lyase (EC 4.1.1.37), encoded by CtCNB1_0408.
- 2 H(+) + dioxygen + coproporphyrinogen III(4-) ⇌ 2 CO(2) + 2 H2O + protoporphyrinogen(2-) in the intracellular. Coproporphyrinogen:oxygen oxidoreductase(decarboxylating) (EC 1.3.3.3), encoded by CtCNB1_2897 or CtCNB1_1819 or CtCNB1_3785.
- 4 H(+) + uroporphyrinogen I ⇌ 4 CO(2) + coproporphyrinogen I in the intracellular. Uroporphyrinogen I carboxy-lyase (EC 4.1.1.37), encoded by CtCNB1_0408.
- H2O + uroporphyrinogen III(8-) ⇌ preuroporphyrinogen(8-) in the intracellular. Hydroxymethylbilane hydro-lyase(cyclizing) (EC 4.2.1.75), encoded by CtCNB1_3533.
- H2O + 4 porphobilinogen(1-) ⇌ 4 NH4(+) + preuroporphyrinogen(8-) in the intracellular. porphobilinogen:(4-[2-carboxyethyl]-3-[carboxymethyl]pyrrol-2-yl)methyltransferase (hydrolysing) (EC 2.5.1.61, 4.2.1.24, 4.3.1.8), encoded by CtCNB1_3532.
- 2 H(+) + heme b ⇌ Fe(2+) + Protoporphyrin in the intracellular. protoheme ferro-lyase (protoporphyrin-forming) (EC 4.99.1.1), encoded by CtCNB1_1240.
- H2O + ATP + Mg(2+) + Protoporphyrin ⇌ 3 H(+) + ADP + phosphate + Mg-protoporphyrin in the intracellular. Magnesium-protoporphyrin IX chelatase (EC 6.6.1.1), encoded by CtCNB1_1880.
- H(+) + 2 H2O + porphobilinogen(1-) ⇌ 2 5-aminolevulinate in the intracellular. 5-aminolevulinate hydro-lyase (adding 5-aminolevulinate and cyclizing; porphobilinogen-forming) (EC 4.2.1.24), encoded by CtCNB1_0294.
- H(+) + precorrin-8X(7-) ⇌ hydrogenobyrinate in the intracellular. Precorrin 8X 11,12-methylmutase (EC 5.4.1.2), encoded by CtCNB1_1877.
- H(+) + acetaldehyde + Cobalt-precorrin 5B ⇌ 2 H(+) + H2O + cobalt-precorrin 5 in the intracellular. cobalt-precorrin 5A acylhydrolase (EC 3.7.1.12), encoded by CtCNB1_1872.

Subsystem: Porphyrin and chlorophyll metabolism